Organism: Mus musculus
Category: Metabolic

## Description
A triglyceride (TG, triacylglycerol, TAG, or triacylglyceride) is an ester derived from glycerol and three fatty acids. Triglycerides are the main constituents of body fat in humans and other animals, as well as vegetable fat. They are also present in the blood to enable the bidirectional transference of adipose fat and blood glucose from the liver, and are a major component of human skin oils (Wikipedia). De novo biosynthesis of triglycerides is also known as the phosphatidic acid pathway, and it is mainly associated with the liver and adipose tissue. All membrane-localized enzymes are coloured dark green in the image. First, dihydroxyacetone phosphate (or glycerone phosphate) from glycolysis is used by the cytosolic enzyme glycerol-3-phosphate dehydrogenase [NAD(+)] to synthesize sn-glycerol 3-phosphate. Second, the mitochondrial outer membrane enzyme glycerol-3-phosphate acyltransferase esterifies an acyl-group to the sn-1 position of sn-glycerol 3-phosphate to form 1-acyl-sn-glycerol 3-phosphate (lysophosphatidic acid or LPA). The next three steps are localized to the endoplasmic reticulum membrane. The enzyme 1-acyl-sn-glycerol-3-phosphate acyltransferase converts LPA into phosphatidic acid (1,2-diacyl-sn-glycerol 3-phosphate) by esterifying an acyl-group to the sn-2 position of the glycerol backbone. Next, magnesium-dependent phosphatidate phosphatase catalyzes the conversion of phosphatidic acid into diacylglycerol. Last, the enzyme diacylglycerol O-acyltransferase synthesizes triacylglycerol from diacylglycerol and a fatty acyl-CoA.

## Steps
1. NADH + Dihydroxyacetone phosphate + Hydrogen Ion => NAD + Glycerol 3-phosphate; catalyst: Glycerol-3-phosphate dehydrogenase [NAD(+)], cytoplasmic (Gpd1)
2. Palmityl-CoA + Glycerol 3-phosphate => Coenzyme A + LPA(16:0/0:0); catalyst: Glycerol-3-phosphate acyltransferase 1, mitochondrial (Gpam)
3. Transport: LPA(16:0/0:0) [Mitochondrial Outer Membrane] => LPA(16:0/0:0) [Endoplasmic Reticulum Membrane]
4. alpha-Linolenoyl-CoA + LPA(16:0/0:0) => Coenzyme A + PA(16:0/18:3(9Z,12Z,15Z)); catalyst: 1-acyl-sn-glycerol-3-phosphate acyltransferase beta (Agpat2)
5. Water + PA(16:0/18:3(9Z,12Z,15Z)) => DG(16:0/18:3(9Z,12Z,15Z)/0:0) + Phosphate; catalyst: Phosphatidate phosphatase LPIN1 (Lpin1)
6. Clupanodonoyl-CoA + DG(16:0/18:3(9Z,12Z,15Z)/0:0) => Coenzyme A + TG(16:0/18:3(9Z,12Z,15Z)/22:5(7Z,10Z,13Z,16Z,19Z)); catalyst: Diacylglycerol O-acyltransferase 1 (Dgat1)

## Linked pathways
Glycolysis via Dihydroxyacetone phosphate

## Proteins
Diacylglycerol O-acyltransferase 1 (Dgat1, Q9Z2A7); Glycerol-3-phosphate acyltransferase 1, mitochondrial (Gpam, Q61586); Phosphatidate phosphatase LPIN1 (Lpin1, Q91ZP3); 1-acyl-sn-glycerol-3-phosphate acyltransferase beta (Agpat2, Q8K3K7); Glycerol-3-phosphate dehydrogenase [NAD(+)], cytoplasmic (Gpd1, P13707)

## Metabolites
Clupanodonoyl-CoA; Coenzyme A; DG(16:0/18:3(9Z,12Z,15Z)/0:0); Dihydroxyacetone phosphate; Glycerol 3-phosphate; Hydrogen Ion; LPA(16:0/0:0); NAD; NADH; PA(16:0/18:3(9Z,12Z,15Z)); Palmityl-CoA; Phosphate; TG(16:0/18:3(9Z,12Z,15Z)/22:5(7Z,10Z,13Z,16Z,19Z)); Water; alpha-Linolenoyl-CoA

Pathway: De Novo Triacylglycerol Biosynthesis TG(16:0/18:3(9Z,12Z,15Z)/22:5(7Z,10Z,13Z,16Z,19Z)) (SMP0065297, PW066307)